blankName (QuantitativeBiology/ai-hackathon-humangem): C5-branched dibasic acid metabolism
Organism: Homo sapiens
9 reactions and 6 genes.

- cis-aconitate + H+ => CO2 + itaconate in the mitochondria. MAR13087 (EC 4.1.1.6), encoded by ACOD1. PMID 23610393, 31548418.
- CoA + GTP + itaconate <=> GDP + itaconyl-CoA + Pi in the mitochondria. Itaconate:CoA ligase (GDP-forming) (EC 6.2.1.5), encoded by (SUCLG1 and SUCLG2) or (SUCLA2 and SUCLG1).
- ADP + itaconyl-CoA + Pi <=> ATP + CoA + itaconate in the mitochondria. Itaconate:CoA ligase (ADP-forming) (EC 6.2.1.5), encoded by (SUCLG1 and SUCLG2) or (SUCLA2 and SUCLG1).
- H2O + itaconyl-CoA => (3S)-citramalyl-CoA in the mitochondria. (3S)-citramalyl-CoA hydro-lyase (itaconyl-CoA-forming) (EC 4.2.1.56), encoded by AUH. PMID 29056341.
- (3S)-citramalyl-CoA <=> H2O + mesaconyl-CoA in the mitochondria. MAR08665 (EC 4.2.1.56), no gene assigned.
- ADP + mesaconyl-CoA + Pi <=> ATP + CoA + mesaconate in the mitochondria. MAR08667 (EC 6.2.1.5), encoded by (SUCLG1 and SUCLG2) or (SUCLA2 and SUCLG1).
- CoA + GTP + mesaconate <=> GDP + mesaconyl-CoA + Pi in the mitochondria. MAR08668 (EC 6.2.1.5), encoded by (SUCLG1 and SUCLG2) or (SUCLA2 and SUCLG1).
- H2O + mesaconyl-CoA => acetyl-CoA + pyruvate in the mitochondria. MAR08669, no gene assigned.
- (3S)-citramalyl-CoA => acetyl-CoA + pyruvate in the mitochondria. (3S)-citramalyl-CoA pyruvate-lyase (acetyl-CoA-forming) (EC 4.1.3.25), encoded by CLYBL. PMID 24334609.